One subsystem of Path2Models BMID000000141365, a genome-scale metabolic model of Marinomonas posidonica (strain CECT 7376 / NCIMB 14433 / IVIA-Po-181): 8 reactions and 15 genes.
The model assigns no subsystems; reactions are grouped by the KEGG pathway of their KEGG reaction, so a group may be only a fragment of its pathway. Arrows are two-way because the pipeline did not curate directions.

reaction | equation | compartment | EC | gene rule | PMID
ATP:(R)-glycerate 3-phosphotransferase | H(+) + 3-phospho-D-glycerate + ADP ⇌ D-glycerate + ATP | intracellular | 2.7.1.31 | Mar181_0588 or Mar181_3540 or MetaCyc_GI6N_3649_MONOMER | -
Digalactosyl-diacylglycerol galactohydrolase | 3-[alpha-D-galactosyl-(1->6)-beta-D-galactosyl]-1,2-diacyl-sn-glycerol + H2O ⇌ D-galactopyranose + 1,2-diacyl-3-beta-D-galactosyl-sn-glycerol | intracellular | 3.2.1.22 | Mar181_1929 | -
acyl-CoA:1-acyl-sn-glycerol-3-phosphate 2-O-acyltransferase | a 1,2-diacylglycerol-3-phosphate + CoA ⇌ 1-acyl-sn-glycerol 3-phosphate + acyl-CoA | intracellular | 2.3.1.51 | Mar181_0257 or Mar181_3310 or MetaCyc_GI6N_257_MONOMER | -
acyl-CoA:sn-glycerol-3-phosphate 1-O-acyltransferase | CoA + 1-acyl-sn-glycerol 3-phosphate ⇌ acyl-CoA + sn-glycerol 3-phosphate(2-) | intracellular | 2.3.1.15 | Mar181_1857 | -
ATP:glycerol 3-phosphotransferase | H(+) + sn-glycerol 3-phosphate(2-) + ADP ⇌ ATP + alditol | intracellular | 2.7.1.30 | Mar181_0372 or Mar181_1027 or MetaCyc_GI6N_376_MONOMER or MetaCyc_GI6N_1061_MONOMER | -
sn-glycerol-3-phosphate phosphohydrolase | H2O + sn-glycerol 3-phosphate(2-) ⇌ alditol + phosphate | intracellular | 3.1.3.21 | Mar181_0372 or Mar181_1027 | -
ATP:1,2-diacylglycerol 3-phosphotransferase | H(+) + a 1,2-diacylglycerol-3-phosphate + ADP ⇌ ATP + 1,2-diacyl-sn-glycerol | intracellular | 2.7.1.107 | Mar181_3301 or MetaCyc_GI6N_149_MONOMER or MetaCyc_GI6N_3402_MONOMER | -
1,2-diacyl-sn-glycerol 3-phosphate phosphohydrolase | 1,2-diacyl-sn-glycerol + phosphate ⇌ a 1,2-diacylglycerol-3-phosphate + H2O | intracellular | 3.1.3.4, 3.1.3.81 | Mar181_3301 | -

Subsystem: Glycerolipid metabolism